mutant_model (krotlkpt/lehre_ralf), a genome-scale metabolic model of Escherichia coli str. K-12 substr. MG1655: subsystems with one or two reactions
The model file names no subsystems; reactions are grouped by the subsystem or pathway that their identifiers have in BiGG, VMH, KEGG or MetaCyc, so a group may be only a fragment of its pathway.

1. ATP maintenance requirement, EC 3.6.1.5, 3.6.3.34, 3.6.3.20, 3.6.3.53, 3.6.3.8, 3.6.3.32, 3.6.4.12, 3.6.3.48, 3.6.3.40, 3.6.3.9, 3.6.3.23, 3.6.3.22, 3.6.3.54, 3.6.3.1, 3.6.1.8, 3.6.3.29, 3.6.3.17, 3.6.3.50, 3.6.3.39, 3.6.3.19, 3.6.3.4, 3.6.3.35, 3.6.3.16, 3.6.4.4, 3.6.3.37, 3.6.4.8, 3.6.3.31, 3.6.3.6, 3.6.4.5, 3.6.3.52, 3.6.3.2, 3.6.3.14, 3.6.3.51, 3.6.3.25, 3.6.3.38, 3.6.3.33, 3.6.3.43, 3.6.4.10, 3.6.4.13, 3.6.3.3, 3.6.3.10, 3.6.3.24, 3.6.3.44, 3.6.3.15, 3.6.3.5, 3.6.1.3, 3.6.1.15, 3.6.4.2, 3.6.4.3, 3.6.3.42, 3.6.3.11, 3.6.3.28, 3.6.3.30, 3.6.4.1, 3.6.4.11, 3.6.3.47, 3.6.4.6, 3.6.3.36, 3.6.3.21, 3.6.3.12, 3.6.3.18, 3.6.3.26, 3.6.3.27, 3.6.3.7, 3.6.4.9, 3.6.4.7, 3.6.3.46, 3.6.3.41, 3.6.3.49
   ATP + H2O => ADP + H+ + Phosphate  (cytosol)
2. Biomass Objective Function with GAM
   1.496 3-Phospho-D-glycerate + 3.7478 Acetyl-CoA + 59.81 ATP + 0.361 D-Erythrose 4-phosphate + 0.0709 D-Fructose 6-phosphate + 0.129 Glyceraldehyde 3-phosphate + 0.205 D-Glucose 6-phosphate + 0.2557 L-Glutamine + 4.9414 L-Glutamate + 59.81 H2O + 3.547 Nicotinamide adenine dinucleotide + 13.0279 Nicotinamide adenine dinucleotide phosphate - reduced + 1.7867 Oxaloacetate + 0.5191 Phosphoenolpyruvate + 2.8328 Pyruvate + 0.8977 Alpha-D-Ribose 5-phosphate => 59.81 ADP + 4.1182 2-Oxoglutarate + 3.7478 Coenzyme A + 59.81 H+ + 3.547 Nicotinamide adenine dinucleotide - reduced + 13.0279 Nicotinamide adenine dinucleotide phosphate + 59.81 Phosphate  (cytosol)
Subsystem: Biomass and maintenance functions

1. Adenylate kinase, EC 2.7.4.3
   AMP + ATP <=> 2 ADP  (cytosol)
   Genes: adk [b0474]
Subsystem: Nucleotide Salvage Pathway

1. Proline dehydrogenase (q8)
   L-Proline + Ubiquinone-8 => 1-Pyrroline-5-carboxylate + H+ + Ubiquinol-8  (cytosol)
   Genes: putA [b1014] Closed in the default model.
2. 1-pyrroline-5-carboxylate dehydrogenase, EC 1.5.1.12, 1.2.1.88
   1-Pyrroline-5-carboxylate + 2 H2O + Nicotinamide adenine dinucleotide => L-Glutamate + H+ + Nicotinamide adenine dinucleotide - reduced  (cytosol)
   Genes: putA [b1014] Closed in the default model.
Subsystem: Arginine and proline metabolism